Porphyrin and chlorophyll metabolism in Latilactobacillus curvatus
Subsystem of Lactobacillus curvatus NRIC0822 (Tjmoutinho/Lactobacillus), a genome-scale metabolic model of Latilactobacillus curvatus. It holds 16 reactions and 4 genes.
The model file names no subsystems; reactions are grouped by the subsystem or pathway that their identifiers have in BiGG, VMH, KEGG or MetaCyc, so a group may be only a fragment of its pathway.

- O2 + 2 H+ + CoproporphyrinogenIII <-> 2 H2O + 2 CO2 + ProtoporphyrinogenIX in the cytosol. Coproporphyrinogen:oxygen oxidoreductase(decarboxylating) (EC 1.3.3.3), encoded by 28038_._10_._peg_._898.
- 2 H2O + 2 ATP + 2 L-Glutamine + Cobyrinate <-> 2 ADP + 2 Phosphate + 2 L-Glutamate + 2 H+ + Cob(II)yrinate diamide in the cytosol. cobyrinate:L-glutamine amido-ligase (ADP-forming) (EC 6.3.5.11), encoded by 28038_._10_._peg_._365.
- ATP + L-Glutamate + tRNA-Glu -> PPi + AMP + H+ + L-Glutamyl-tRNA-Glu in the cytosol. L-Glutamate:tRNA(Glu) ligase (AMP-forming) (EC 6.1.1.17, 6.1.1.24), encoded by 28038_._10_._peg_._369.
- Nicotinate ribonucleotide + Dimethylbenzimidazole -> H+ + Niacin + alpha-Ribazole 5'-phosphate in the cytosol. Nicotinate-nucleotide:dimethylbenzimidazole phospho-D-ribosyltransferase (EC 2.4.2.21), no gene assigned.
- H2O + alpha-Ribazole 5'-phosphate -> Phosphate + alpha-Ribazole in the cytosol. alpha-ribazole 5-phosphate phosphatase (EC 3.1.3.73), no gene assigned.
- alpha-Ribazole + Adenosylcobinamide-GDP -> H+ + GMP + Calomide in the cytosol. Adenosylcobalamin 5'-phosphate synthase (EC 2.7.8.26), no gene assigned.
- ATP + H+ + Cobinamide -> Triphosphate + Adenosyl cobinamide in the cytosol. ATP:cobinamide Cobeta-adenosyltransferase (EC 2.5.1.17), no gene assigned.
- GTP + Adenosyl cobinamide -> GDP + H+ + Adenosyl cobinamide phosphate in the cytosol. rxn04413 (EC 2.7.1.156), no gene assigned.
- GTP + Adenosyl cobinamide phosphate -> PPi + H+ + Adenosylcobinamide-GDP in the cytosol. Adenosyl cobinamide phosphate guanyltransferase (EC 2.7.7.62), no gene assigned.
- 6 H2O + 2 Protoporphyrin -> 3 O2 + 2 ProtoporphyrinogenIX in the cytosol. Protoporphyrinogen-IX:oxygen oxidoreductase (EC 1.3.3.4), no gene assigned.
- 2 H2O + 4 fe3 -> O2 + 4 H+ + 4 Fe2+ in the cytosol. Fe(II):oxygen oxidoreductase (EC 1.16.3.1), no gene assigned.
- Protoporphyrin + Fe2+ <-> Heme + 2 H+ in the cytosol. protoheme ferro-lyase (protoporphyrin-forming) (EC 4.99.1.1), encoded by 28038_._10_._peg_._1549.
- Sirohydrochlorin + Fe2+ -> 2 H+ + Siroheme in the cytosol. S-Adenosyl-L-methionine:uroporphyrin-III C-methyltransferase (EC 4.99.1.4), no gene assigned.
- 4 CO2 + CoproporphyrinogenIII -> 4 H+ + UroporphyrinogenIII in the cytosol. Uroporphyrinogen-III carboxy-lyase (EC 4.1.1.37), no gene assigned.
- 2 S-Adenosyl-L-methionine + UroporphyrinogenIII -> 2 S-Adenosyl-homocysteine + H+ + Precorrin 2 in the cytosol. S-Adenosyl-L-methionine:uroporphyrin-III C-methyltransferase (EC 2.1.1.107), no gene assigned.
- NAD + Precorrin 2 -> NADH + 2 H+ + Sirohydrochlorin in the cytosol. S-Adenosyl-L-methionine:uroporphyrin-III C-methyltransferase (EC 1.3.1.76), no gene assigned.

Genes: 28038_._10_._peg_._369, 28038_._10_._peg_._898, 28038_._10_._peg_._365, 28038_._10_._peg_._1549